A KEGG organism pathway
Organism: Shigella flexneri 2457T (serotype 2a) (Prokaryotes > Bacteria > Enterobacteria > Shigella)
Derived from the reference map by orthology, which does not show that the pathway is active here.

Genes
- htpG (S0425): chaperone Hsp90, heat shock protein C 62.5 [K04079]
- metT (S0631): tRNA-Met [K14230]
- metU (S0637): tRNA-Met [K14230]
- S0710: tRNA-Ile [K14230]
- S0727: tRNA-Ile [K14230]
- S1663: tRNA-Ile [K14230]
- S1985: tRNA-Ile [K14230]
- S2138: tRNA-Ile [K14230]
- ileY (S2864): tRNA-Ile [K14230]
- metZ (S3023): tRNA-Met [K14230]
- metW (S3024): tRNA-Met [K14230]
- ileX (S3316): tRNA-Ile [K14230]
- metY (S3429): tRNA-Met [K14230]
- dnaK (S0014): chaperone Hsp70; autoregulated heat shock protein [K04043]
- mopA (S4564): GroEL, chaperone Hsp60, peptide-dependent ATPase, heat shock protein [K04077; EC 5.6.1.7]
- chaC (S1305): cation transport regulator [K07232; EC 4.3.2.7]

This pathway is Integrated stress response (ISR) signaling pathway - Shigella flexneri 2457T (serotype 2a).
KEGG pathway sfx04156
Class: Cellular Processes > Cell growth and death
